# Glycine, serine and threonine metabolism - Undibacterium sp. YM2
KEGG pathway uny00260
Organism: Undibacterium sp. YM2 (Prokaryotes > Bacteria > Betaproteobacteria > Undibacterium)
The steps and any description are KEGG's general ones. This genome's genes are matched to them by orthology.
Only part of this genome's gene assignments is listed here.
Class: Metabolism > Amino acid metabolism

[Threonine biosynthesis, aspartate => homoserine => threonine (module M00018, complete in this genome)]
1. L-Aspartate => 4-Phospho-L-aspartate. ATP + L-Aspartate <=> ADP + 4-Phospho-L-aspartate (R00480, EC 2.7.2.4). Catalysed by aspartate kinase: UNDYM_5789.
2. 4-Phospho-L-aspartate => L-Aspartate 4-semialdehyde. L-Aspartate 4-semialdehyde + Orthophosphate + NADP+ <=> 4-Phospho-L-aspartate + NADPH + H+ (R02291, EC 1.2.1.11). Catalysed by aspartate-semialdehyde dehydrogenase: asd (UNDYM_1985), asd (UNDYM_5401).
3. L-Aspartate 4-semialdehyde <=> L-Homoserine. L-Homoserine + NAD+ <=> L-Aspartate 4-semialdehyde + NADH + H+ (R01773, EC 1.1.1.3). Catalysed by homoserine dehydrogenase: hom (UNDYM_2451). Alternatively: L-Homoserine + NADP+ <=> L-Aspartate 4-semialdehyde + NADPH + H+ (R01775, EC 1.1.1.3). Catalysed by homoserine dehydrogenase: hom.
4. L-Homoserine => O-Phospho-L-homoserine. ATP + L-Homoserine <=> ADP + O-Phospho-L-homoserine (R01771, EC 2.7.1.39). Catalysed by homoserine kinase type II: thrB (UNDYM_0888).
5. O-Phospho-L-homoserine => L-Threonine. O-Phospho-L-homoserine + H2O <=> L-Threonine + Orthophosphate (R01466, EC 4.2.3.1). Catalysed by threonine synthase: thrC (UNDYM_2702).

[Glycine cleavage system (module M00621, complete in this genome)]
1. Glycine + Lipoylprotein <=> [Protein]-S8-aminomethyldihydrolipoyllysine + CO2 (R03425, EC 1.4.4.2). Catalysed by glycine cleavage system P protein (glycine dehydrogenase): gcvP (UNDYM_3279).
2. [Protein]-S8-aminomethyldihydrolipoyllysine + Tetrahydrofolate <=> Dihydrolipoylprotein + 5,10-Methylenetetrahydrofolate + Ammonia (R04125, EC 2.1.2.10). Catalysed by glycine cleavage system T protein (aminomethyltransferase): gcvT (UNDYM_3281).
3. Dihydrolipoylprotein => Lipoylprotein. Dihydrolipoylprotein + NAD+ <=> Lipoylprotein + NADH + H+ (R03815, EC 1.8.1.4). Catalysed by dihydrolipoyl dehydrogenase: lpdA (UNDYM_1312), odhL (UNDYM_2791).
4. From the substrate of step 2: Glycine + Tetrahydrofolate => Ammonia + 5,10-Methylenetetrahydrofolate. Glycine + Tetrahydrofolate + NAD+ <=> 5,10-Methylenetetrahydrofolate + Ammonia + CO2 + NADH + H+ (R01221, EC 1.4.1.27). Catalysed by glycine cleavage system P protein (glycine dehydrogenase): gcvP; dihydrolipoyl dehydrogenase: lpdA, odhL; glycine cleavage system T protein (aminomethyltransferase): gcvT; glycine cleavage system H protein: gcvH (UNDYM_3280).

[Further reactions]
- Glycine <=> L-Serine. 5,10-Methylenetetrahydrofolate + Glycine + H2O <=> Tetrahydrofolate + L-Serine (R00945, EC 2.1.2.1). Catalysed by glycine hydroxymethyltransferase: glyA1 (UNDYM_1385).
- 3-Phosphonooxypyruvate <=> O-Phospho-L-serine. O-Phospho-L-serine + 2-Oxoglutarate <=> 3-Phosphonooxypyruvate + L-Glutamate (R04173, EC 2.6.1.52). Catalysed by phosphoserine aminotransferase: serC (UNDYM_3581).
- Glycine <=> L-2-Amino-3-oxobutanoic acid. Acetyl-CoA + Glycine <=> CoA + L-2-Amino-3-oxobutanoic acid (R00371, EC 2.3.1.29). Catalysed by glycine C-acetyltransferase: kbl (UNDYM_2706).
- L-Serine <=> D-Serine (R00589, EC 5.1.1.10). Catalysed by amino-acid racemase: ygeA (UNDYM_0541).
- L-Serine => Phosphatidylserine. CDP-diacylglycerol + L-Serine <=> CMP + Phosphatidylserine (R01800, EC 2.7.8.8). Catalysed by CDP-diacylglycerol---serine O-phosphatidyltransferase: pssA-2 (UNDYM_0672); CDP-diacylglycerol---serine O-phosphatidyltransferase: pssA (UNDYM_3101).
- L-Serine => L-Tryptophan. L-Serine + Indoleglycerol phosphate <=> L-Tryptophan + D-Glyceraldehyde 3-phosphate + H2O (R02722, EC 4.2.1.20). Catalysed by tryptophan synthase alpha chain: trpA (UNDYM_2937).
- 2-Phospho-D-glycerate <=> 3-Phospho-D-glycerate (R01518, EC 5.4.2.11). Catalysed by 2,3-bisphosphoglycerate-dependent phosphoglycerate mutase: gpmA (UNDYM_5196).

[Modules complete in this genome]
- Threonine biosynthesis, aspartate => homoserine => threonine (M00018)
- Glycine cleavage system (M00621)
